SRR9275060.asm1 (Gibbons-Lab/2021_microbiome_course_data): Nucleotide Salvage Pathway
Organism: an organism or community that the file does not name
116 reactions and 67 genes.
The model file names no subsystems; reactions are grouped by the subsystem or pathway that their identifiers have in BiGG, VMH, KEGG or MetaCyc, so a group may be only a fragment of its pathway.

reaction | equation | compartment | EC | gene rule | PMID
3NTD4pp: 3'-nucleotidase (CMP) (periplasm) | 3 CMP + H2O → Cytidine + Phosphate | periplasm | 3.1.3.6 | k141_111_88 | -
3NTD7pp: 3'-nucleotidase (AMP) (periplasm) | 3 AMP + H2O → Adenosine + Phosphate | periplasm | 3.1.3.6 | k141_111_88 | -
ADK1: Adenylate kinase | AMP + ATP ⇌ 2 ADP | cytosol | 2.7.4.3 | k141_105_66 or k141_11_5 | -
ADK3: Adentylate kinase (GTP) | AMP + GTP ⇌ ADP + GDP | cytosol | 2.7.4.10, 2.7.4.4 | k141_105_66 | -
ADNCYC: Adenylate cyclase | ATP → CAMP + Diphosphate | cytosol | 4.6.1.1 | - | -
PDE1: 3',5'-cyclic-nucleotide phosphodiesterase | CAMP + H2O → AMP + H+ | cytosol | 3.1.4.17, 3.1.4.53 | k141_137_88 | -
ADPRDP: ADPribose diphosphatase | ADPribose + H2O → AMP + 2 H+ + Alpha-D-Ribose 5-phosphate | cytosol | 3.6.1.13 | k141_168_53 or k141_24_26 | -
AMPN: AMP nucleosidase | AMP + H2O → Adenine + Alpha-D-Ribose 5-phosphate | cytosol | 3.2.2.4 | k141_24_83 | -
ADD: Adenine deaminase | Adenine + H2O + H+ → Hypoxanthine + Ammonium | cytosol | 3.5.4.2 | k141_127_4 | -
HXPRT: Hypoxanthine phosphoribosyltransferase (Hypoxanthine) | Hypoxanthine + 5-Phospho-alpha-D-ribose 1-diphosphate → IMP + Diphosphate | cytosol | 2.4.2.8 | k141_105_65 | -
NTD11: 5'-nucleotidase (IMP) | H2O + IMP → Inosine + Phosphate | cytosol | 3.1.3.5, 3.1.3.99 | k141_111_88 | -
PUNP5: Purine-nucleoside phosphorylase (Inosine) | Inosine + Phosphate ⇌ Hypoxanthine + Alpha-D-Ribose 1-phosphate | cytosol | 2.4.2.1, 2.4.2.15 | k141_122_30 or k141_69_13 | -
PUNP6: Purine-nucleoside phosphorylase (Deoxyinosine) | Deoxyinosine + Phosphate ⇌ 2-Deoxy-D-ribose 1-phosphate + Hypoxanthine | cytosol | 2.4.2.1, 2.4.2.4 | k141_122_30 or k141_69_13 | -
DURIPP: Deoxyuridine phosphorylase | Deoxyuridine + Phosphate ⇌ 2-Deoxy-D-ribose 1-phosphate + Uracil | cytosol | 2.4.2.1, 2.4.2.2, 2.4.2.3, 2.4.2.4 | k141_122_30 or k141_69_13 | -
PUNP2: Purine-nucleoside phosphorylase (Deoxyadenosine) | Deoxyadenosine + Phosphate ⇌ 2-Deoxy-D-ribose 1-phosphate + Adenine | cytosol | 2.4.2.1 | k141_122_30 or k141_69_13 | -
PUNP4: Purine-nucleoside phosphorylase (Deoxyguanosine) | Deoxyguanosine + Phosphate ⇌ 2-Deoxy-D-ribose 1-phosphate + Guanine | cytosol | 2.4.2.1, 2.4.2.4 | k141_122_30 or k141_69_13 | -
TMDPP: Thymidine phosphorylase | Phosphate + Thymidine ⇌ 2-Deoxy-D-ribose 1-phosphate + Thymine | cytosol | 2.4.2.2, 2.4.2.4 | k141_69_13 | -
GUAD: Guanine deaminase | Guanine + H2O + H+ → Ammonium + Xanthine | cytosol | 3.5.4.3 | k141_111_77 | -
PUNP7: Purine-nucleoside phosphorylase (Xanthosine) | Phosphate + Xanthosine ⇌ Alpha-D-Ribose 1-phosphate + Xanthine | cytosol | 2.4.2.-, 2.4.2.1 | k141_122_30 or k141_69_13 | -
PUNP1: Purine-nucleoside phosphorylase (Adenosine) | Adenosine + Phosphate ⇌ Adenine + Alpha-D-Ribose 1-phosphate | cytosol | 2.4.2.1 | k141_122_30 or k141_69_13 | -
ADPT: Adenine phosphoribosyltransferase | Adenine + 5-Phospho-alpha-D-ribose 1-diphosphate → AMP + Diphosphate | cytosol | 2.4.2.7, 2.4.2.8 | k141_105_65 or k141_56_35 or k141_99_6 | -
PUNP3: Purine-nucleoside phosphorylase (Guanosine) | Guanosine + Phosphate ⇌ Guanine + Alpha-D-Ribose 1-phosphate | cytosol | 2.4.2.1, 2.4.2.15 | k141_122_30 or k141_69_13 | -
GUAPRT: Guanine phosphoribosyltransferase | Guanine + 5-Phospho-alpha-D-ribose 1-diphosphate → GMP + Diphosphate | cytosol | 2.4.2.22, 2.4.2.7, 2.4.2.8 | k141_105_65 or k141_56_35 or k141_99_6 | -
GK1: Guanylate kinase (GMP:ATP) | ATP + GMP ⇌ ADP + GDP | cytosol | 2.7.4.8 | k141_105_28 | -
NTD9: 5'-nucleotidase (GMP) | GMP + H2O → Guanosine + Phosphate | cytosol | 3.1.3.5 | k141_111_88 or k141_186_3 | -
XPPT: Xanthine phosphoribosyltransferase | 5-Phospho-alpha-D-ribose 1-diphosphate + Xanthine → Diphosphate + Xanthosine 5'-phosphate | cytosol | 2.4.2.22, 2.4.2.8 | k141_105_65 or k141_188_70 | -
NTD10: 5'-nucleotidase (XMP) | H2O + Xanthosine 5'-phosphate → Phosphate + Xanthosine | cytosol | 3.1.3.5 | k141_111_88 or k141_186_3 | -
DURADx: Dihydrouracil dehydrogenase (NAD) | 5,6-dihydrouracil + Nicotinamide adenine dinucleotide ⇌ H+ + Nicotinamide adenine dinucleotide - reduced + Uracil | cytosol | 1.3.1.1 | k141_122_41 | -
UPPRT: Uracil phosphoribosyltransferase | 5-Phospho-alpha-D-ribose 1-diphosphate + Uracil → Diphosphate + UMP | cytosol | 2.4.2.9 | k141_99_97 | -
NTD2: 5'-nucleotidase (UMP) | H2O + UMP → Phosphate + Uridine | cytosol | 3.1.3.5 | k141_111_88 or k141_186_3 | -
URIK1: Uridine kinase  ATPUridine | ATP + Uridine → ADP + H+ + UMP | cytosol | 2.7.1.213, 2.7.1.48 | k141_93_18 or k141_95_8 | -
UMPK: UMP kinase | ATP + UMP ⇌ ADP + UDP | cytosol | 2.7.4.14, 2.7.4.22, 2.7.4.4 | k141_111_130 or k141_111_69 or k141_168_57 or (k141_111_130 and k141_111_69) | -
URIK2: Uridine kinase (GTP:Uridine) | GTP + Uridine → GDP + H+ + UMP | cytosol | 2.7.1.48 | k141_93_18 or k141_95_8 | -
AP4AS: Ap4A synthetase | 2 ATP + H+ → P1,P4-Bis(5'-adenosyl) tetraphosphate + Diphosphate | cytosol | 2.7.7 | k141_105_52 or k141_21_15 | -
AP4AH: Ap4A hydrolase | P1,P4-Bis(5'-adenosyl) tetraphosphate + H2O → 2 ADP + 2 H+ | cytosol | 3.6.1.41 | - | -
ATPHs: ATP amine hydrolysis (spontaneous) | ATP + H2O + H+ → ITP + Ammonium | cytosol | 3.5.4.17, 3.5.4.18 | none (spontaneous) | -
ADK4: Adentylate kinase (ITP) | AMP + ITP ⇌ ADP + IDP | cytosol | - | k141_105_66 | -
NTP10: Nucleoside-triphosphatase (ITP) | H2O + ITP → H+ + IDP + Phosphate | cytosol | 3.6.1.5 | k141_111_138 | -
NTPP9: Nucleoside triphosphate pyrophosphorylase (itp) | H2O + ITP → H+ + IMP + Diphosphate | cytosol | 3.6.1.-, 3.6.1.8, 3.6.1.9 | k141_188_114 or k141_99_263 | -
CSND: Cytosine deaminase | Cytosine + H2O + H+ → Ammonium + Uracil | cytosol | 3.5.4.1 | k141_111_123 | -
CYTK1: Cytidylate kinase (CMP) | ATP + CMP ⇌ ADP + CDP | cytosol | 2.7.4.14, 2.7.4.25 | k141_111_69 or k141_168_57 | -
NDPK3: Nucleoside-diphosphate kinase (ATP:CDP) | ATP + CDP ⇌ ADP + CTP | cytosol | 2.7.4.6 | k141_105_66 or k141_50_13 | -
NTP5: Nucleoside-triphosphatase (CTP) | CTP + H2O → CDP + H+ + Phosphate | cytosol | 3.6.1.15, 3.6.1.5 | k141_111_138 | -
PYK4: Pyruvate kinase(4) | CDP + H+ + Phosphoenolpyruvate → CTP + Pyruvate | cytosol | 2.7.1.40 | k141_99_21 | -
NTPP4: Nucleoside triphosphate pyrophosphorylase (ctp) | CTP + H2O → CMP + H+ + Diphosphate | cytosol | 3.6.1.65, 3.6.1.8, 3.6.1.9 | k141_188_114 | -
RNTR3: Ribonucleoside triphosphate reductase  CTP | CTP + Reduced thioredoxin → DCTP + H2O + Oxidized thioredoxin | cytosol | 1.17.4.2 | k141_105_38 or k141_111_118 | -
DCTPD: DCTP deaminase | DCTP + H2O + H+ → DUTP + Ammonium | cytosol | 3.5.4.13 | k141_186_106 | -
DUTPDP: DUTP diphosphatase | DUTP + H2O → DUMP + H+ + Diphosphate | cytosol | 3.6.1.-, 3.6.1.23, 3.6.1.9 | k141_188_114 or k141_95_50 | -
NTD1: 5'-nucleotidase (dUMP) | DUMP + H2O → Deoxyuridine + Phosphate | cytosol | 3.1.3.5, 3.1.3.89 | k141_111_88 or k141_186_3 | -
DURIK1: Deoxyuridine kinase (ATP:Deoxyuridine) | ATP + Deoxyuridine → ADP + DUMP + H+ | cytosol | 2.7.1.145, 2.7.1.21 | k141_151_160 | -
TMDS: Thymidylate synthase | DUMP + 5,10-Methylenetetrahydrofolate → 7,8-Dihydrofolate + DTMP | cytosol | 2.1.1.45 | k141_111_56 | -
DTMPK: DTMP kinase | ATP + DTMP ⇌ ADP + DTDP | cytosol | 2.7.4.12, 2.7.4.13, 2.7.4.9 | - | -
NDPK4: Nucleoside-diphosphate kinase (ATP:dTDP) | ATP + DTDP ⇌ ADP + DTTP | cytosol | 2.7.4.6 | k141_105_66 or k141_50_13 | -
NTPP7: Nucleoside triphosphate pyrophosphorylase (dttp) | DTTP + H2O → DTMP + H+ + Diphosphate | cytosol | 3.6.1.19, 3.6.1.9 | k141_188_114 or k141_6_18 | -
NTD5: 5'-nucleotidase (dTMP) | DTMP + H2O → Phosphate + Thymidine | cytosol | 3.1.3.35, 3.1.3.5, 3.1.3.89 | k141_111_88 or k141_186_3 | -
TMDK1: Thymidine kinase (ATP:thymidine) | ATP + Thymidine → ADP + DTMP + H+ | cytosol | 2.7.1.145, 2.7.1.21 | k141_151_160 | -
URIDK2r: Uridylate kinase (dUMP) | ATP + DUMP ⇌ ADP + DUDP | cytosol | 2.7.4.13, 2.7.4.4, 2.7.4.9 | k141_111_130 or k141_111_69 or k141_186_78 | -
NDPK6: Nucleoside-diphosphate kinase (ATP:dUDP) | ATP + DUDP ⇌ ADP + DUTP | cytosol | 2.7.4.6 | k141_105_66 or k141_50_13 | -
NDPK7: Nucleoside-diphosphate kinase (ATP:dCDP) | ATP + DCDP ⇌ ADP + DCTP | cytosol | 2.7.4.6 | k141_105_66 or k141_50_13 | -
NTPP3: Nucleoside triphosphate pyrophosphorylase (dctp) | DCTP + H2O → DCMP + H+ + Diphosphate | cytosol | 3.6.1.12, 3.6.1.65, 3.6.1.9 | k141_188_114 | -
CYTK2: Cytidylate kinase (dCMP) | ATP + DCMP ⇌ ADP + DCDP | cytosol | 2.7.4.13, 2.7.4.14, 2.7.4.25 | k141_111_69 | -
NTD3: 5'-nucleotidase (dCMP) | DCMP + H2O → Deoxycytidine + Phosphate | cytosol | 3.1.3.5, 3.1.3.89 | k141_111_88 or k141_186_3 | -
DCYTD: Deoxycytidine deaminase | Deoxycytidine + H2O + H+ → Deoxyuridine + Ammonium | cytosol | 3.5.4.5 | k141_186_106 | -
RNTR3c: Ribonucleoside-triphosphate reductase (CTP) (flavodoxin) | CTP + Flavodoxin (reduced) - obsolete → DCTP + Flavodoxin (oxidized) - obsolete + H2O | cytosol | - | k141_105_38 or (k141_105_38 and k141_161_12) | -
RNDR3: Ribonucleoside-diphosphate reductase (CDP) | CDP + Reduced thioredoxin → DCDP + H2O + Oxidized thioredoxin | cytosol | 1.17.4.1 | k141_111_118 or k141_25_24 or k141_3_26 or k141_93_29 or k141_96_88 or (k141_111_118 and k141_3_26) or (k141_3_25 and k141_3_26) or (k141_3_26 and k141_93_29) or (k141_3_26 and k141_96_88) | -
RNDR3b: Ribonucleoside-diphosphate reductase (CDP) (glutaredoxin) | CDP + Glutaredoxin (reduced) → DCDP + Glutaredoxin (oxidized) + H2O | cytosol | - | k141_3_26 | -
DGUNC: Diguanylate cyclase | 2 GTP → Cyclic diguanosine monophosphate + 2 Diphosphate | cytosol | - | k141_105_50 or k141_176_60 or k141_96_84 or k141_99_93 | -
GTPH1: GTP diphosphohydrolase | GTP + 2 H2O → GMP + 2 H+ + 2 Phosphate | cytosol | 3.6.1.5 | k141_111_93 | -
GTPHs: GTP amine hydrolysis (spontaneous) | GTP + H2O + H+ → Ammonium + XTP | cytosol | - | none (spontaneous) | -
NTPP11: Nucleoside triphosphate pyrophosphorylase (xtp) | H2O + XTP → H+ + Diphosphate + Xanthosine 5'-phosphate | cytosol | 3.6.1.-, 3.6.1.66 | k141_188_114 or k141_99_263 | -
GUACYC: Guanylate cyclase | GTP → 3',5'-Cyclic GMP + Diphosphate | cytosol | 4.6.1.1, 4.6.1.2 | k141_25_1 or k141_89_17 | -
PDE4: 3',5'-cyclic-nucleotide phosphodiesterase | 3',5'-Cyclic GMP + H2O → GMP + H+ | cytosol | 3.1.4.17, 3.1.4.35 | k141_137_88 | -
LDGUNPD: Linear diguanylate phosphodiesterase | 5-Phosphoguanylyl(3->5)guanosine + H2O → 2 GMP + H+ | cytosol | - | - | -
NDPK1: Nucleoside-diphosphate kinase (ATP:GDP) | ATP + GDP ⇌ ADP + GTP | cytosol | 2.7.4.6 | k141_105_66 or k141_50_13 | -
NDPK2: Nucleoside-diphosphate kinase (ATP:UDP) | ATP + UDP ⇌ ADP + UTP | cytosol | 2.7.4.6 | k141_105_66 or k141_50_13 | -
NTPP8: Nucleoside triphosphate pyrophosphorylase (utp) | H2O + UTP → H+ + Diphosphate + UMP | cytosol | 3.6.1.8, 3.6.1.9 | k141_188_114 or k141_6_18 | -
RNTR4: Ribonucleoside triphosphate reductase  UTP | Reduced thioredoxin + UTP → DUTP + H2O + Oxidized thioredoxin | cytosol | 1.17.4.2 | k141_105_38 or k141_111_118 | -
RNTR4c: Ribonucleoside-triphosphate reductase (UTP) (flavodoxin) | Flavodoxin (reduced) - obsolete + UTP → DUTP + Flavodoxin (oxidized) - obsolete + H2O | cytosol | - | k141_105_38 or (k141_105_38 and k141_161_12) | -
NNATr: Nicotinate-nucleotide adenylyltransferase | ATP + H+ + Nicotinate D-ribonucleotide ⇌ Deamino-NAD+ + Diphosphate | cytosol | 2.7.7.1, 2.7.7.18 | k141_105_26 | -
NTD4: 5'-nucleotidase (CMP) | CMP + H2O → Cytidine + Phosphate | cytosol | 3.1.3.5, 3.1.3.91 | k141_111_88 or k141_186_3 | -
CYTD: Cytidine deaminase | Cytidine + H2O + H+ → Ammonium + Uridine | cytosol | 3.5.4.5 | k141_157_136 | -
CYTDK1: ATP:cytidine 5'-phosphotransferase | ATP + Cytidine → ADP + CMP + H+ | cytosol | 2.7.1.213, 2.7.1.48 | k141_93_18 or k141_95_8 | -
CYTDK2: Cytidine kinase (GTP) | Cytidine + GTP → CMP + GDP + H+ | cytosol | 2.7.1.213, 2.7.1.48 | k141_93_18 or k141_95_8 | -
NTD7: 5'-nucleotidase (AMP) | AMP + H2O → Adenosine + Phosphate | cytosol | 3.1.3.5 | k141_111_88 or k141_186_3 | -
ADA: Adenosine deaminase | Adenosine + H2O + H+ → Inosine + Ammonium | cytosol | 3.5.4.4 | k141_111_123 or k141_21_103 or k141_33_67 | -
ADNK1: Adenosine kinase | Adenosine + ATP → ADP + AMP + H+ | cytosol | 2.7.1.20, 2.7.1.74 | k141_105_66 or k141_147_55 | -
NTP3: Nucleoside-triphosphatase (GTP) | GTP + H2O → GDP + H+ + Phosphate | cytosol | 3.6.1.15, 3.6.1.5, 3.6.5.1, 3.6.5.2, 3.6.5.3, 3.6.5.4, 3.6.5.5, 3.6.5.6 | k141_111_138 or k141_111_148 or k141_111_72 or k141_147_31 or k141_151_20 or k141_96_45 or (k141_147_31 and k141_147_43 and k141_25_8 and k141_99_263) | -
NTPP2: Nucleoside triphosphate pyrophosphorylase (gtp) | GTP + H2O → GMP + H+ + Diphosphate | cytosol | 3.6.1.-, 3.6.1.8, 3.6.1.9 | k141_188_114 or k141_96_69 or (k141_3_25 and k141_3_26) | -
NTPP6: Nucleoside triphosphate pyrophosphorylase (atp) | ATP + H2O → AMP + H+ + Diphosphate | cytosol | 3.6.1.8, 3.6.1.9 | k141_188_114 | -
NTPTP2: Nucleoside triphosphate tripolyhydrolase | GTP + H2O → Guanosine + Inorganic triphosphate | cytosol | - | k141_95_51 | -
PYK2: Pyruvate kinase(2) | H+ + Phosphoenolpyruvate + UDP → Pyruvate + UTP | cytosol | 2.7.1.40 | k141_99_21 | -
PYK3: Pyruvate kinase(3) | GDP + H+ + Phosphoenolpyruvate → GTP + Pyruvate | cytosol | 2.7.1.40 | k141_99_21 | -
RNDR1: Ribonucleoside-diphosphate reductase (ADP) | ADP + Reduced thioredoxin → DADP + H2O + Oxidized thioredoxin | cytosol | 1.17.4.1 | k141_111_118 or k141_25_24 or k141_3_26 or k141_93_29 or k141_96_88 or (k141_111_118 and k141_3_26) or (k141_3_25 and k141_3_26) or (k141_3_26 and k141_93_29) or (k141_3_26 and k141_96_88) | -
DADK: Deoxyadenylate kinase | ATP + DAMP ⇌ ADP + DADP | cytosol | 2.7.4.11, 2.7.4.13, 2.7.4.3 | k141_105_66 or k141_11_5 | -
NDPK8: Nucleoside-diphosphate kinase (ATP:dADP) | ATP + DADP ⇌ ADP + DATP | cytosol | 2.7.4.6 | k141_105_66 or k141_50_13 | -
DATPHs: DATP amine hydrolysis (spontaneous) | DATP + H2O + H+ → DITP(4-) + Ammonium | cytosol | - | none (spontaneous) | -
NTP11: Nucleoside-triphosphatase (dITP) | DITP(4-) + H2O → DIDP; 2'-deoxyinosine-5'-diphosphate(3-) + H+ + Phosphate | cytosol | - | k141_99_263 | -
NTPP10: Nucleoside triphosphate pyrophosphorylase (ditp) | DITP(4-) + H2O → DIMP C10H12N4O7P + H+ + Diphosphate | cytosol | 3.6.1.-, 3.6.1.66 | k141_188_114 or k141_99_263 | -
NTD12: 5'-nucleotidase (dIMP) | DIMP C10H12N4O7P + H2O → Deoxyinosine + Phosphate | cytosol | - | k141_111_88 | -
NTPP5: Nucleoside triphosphate pyrophosphorylase (datp) | DATP + H2O → DAMP + H+ + Diphosphate | cytosol | 3.6.1.19, 3.6.1.9 | k141_188_114 | -
NTD6: 5'-nucleotidase (dAMP) | DAMP + H2O → Deoxyadenosine + Phosphate | cytosol | 3.1.3.5, 3.1.3.89 | k141_111_88 or k141_186_3 | -
DADA: Deoxyadenosine deaminase | Deoxyadenosine + H2O + H+ → Deoxyinosine + Ammonium | cytosol | 3.5.4.4 | k141_111_123 or k141_21_103 or k141_33_67 | -
RNDR1b: Ribonucleoside-diphosphate reductase (ADP) (glutaredoxin) | ADP + Glutaredoxin (reduced) → DADP + Glutaredoxin (oxidized) + H2O | cytosol | - | k141_3_26 | -
RNDR2: Ribonucleoside-diphosphate reductase (GDP) | GDP + Reduced thioredoxin → DGDP + H2O + Oxidized thioredoxin | cytosol | 1.17.4.1 | k141_111_118 or k141_25_24 or k141_3_26 or k141_93_29 or k141_96_88 or (k141_111_118 and k141_3_26) or (k141_3_25 and k141_3_26) or (k141_3_26 and k141_93_29) or (k141_3_26 and k141_96_88) | -
DGK1: Deoxyguanylate kinase (dGMP:ATP) | ATP + DGMP ⇌ ADP + DGDP | cytosol | 2.7.4.12, 2.7.4.13, 2.7.4.8 | k141_105_28 | -
NDPK5: Nucleoside-diphosphate kinase (ATP:dGDP) | ATP + DGDP ⇌ ADP + DGTP | cytosol | 2.7.4.6 | k141_105_66 or k141_50_13 | -
NTPP1: Nucleoside triphosphate pyrophosphorylase (dgtp) | DGTP + H2O → DGMP + H+ + Diphosphate | cytosol | 3.6.1.-, 3.6.1.19, 3.6.1.9 | k141_188_114 or k141_96_69 | -
NTD8: 5'-nucleotidase (dGMP) | DGMP + H2O → Deoxyguanosine + Phosphate | cytosol | 3.1.3.5, 3.1.3.89 | k141_111_88 or k141_186_3 | -
NTPTP1: Nucleoside triphosphate tripolyhydrolase | DGTP + H2O → Deoxyguanosine + Inorganic triphosphate | cytosol | 3.1.5.1 | k141_95_51 | -
RNDR2b: Ribonucleoside-diphosphate reductase (GDP) (glutaredoxin) | GDP + Glutaredoxin (reduced) → DGDP + Glutaredoxin (oxidized) + H2O | cytosol | - | k141_3_26 | -
RNDR4: Ribonucleoside-diphosphate reductase (UDP) | Reduced thioredoxin + UDP → DUDP + H2O + Oxidized thioredoxin | cytosol | 1.17.4.1 | k141_111_118 or k141_25_24 or k141_3_26 or k141_93_29 or k141_96_88 or (k141_111_118 and k141_3_26) or (k141_3_25 and k141_3_26) or (k141_3_26 and k141_93_29) or (k141_3_26 and k141_96_88) | -
RNDR4b: Ribonucleoside-diphosphate reductase (UDP) (glutaredoxin) | Glutaredoxin (reduced) + UDP → DUDP + Glutaredoxin (oxidized) + H2O | cytosol | - | k141_3_26 | -
RNTR1: Ribonucleoside triphosphate reductase  ATP | ATP + Reduced thioredoxin → DATP + H2O + Oxidized thioredoxin | cytosol | 1.17.4.2 | k141_105_38 or k141_111_118 | -
RNTR1c: Ribonucleoside-triphosphate reductase (ATP) (flavodoxin) | ATP + Flavodoxin (reduced) - obsolete → DATP + Flavodoxin (oxidized) - obsolete + H2O | cytosol | - | k141_105_38 or (k141_105_38 and k141_161_12) | -
RNTR2: Ribonucleoside triphosphate reductase  GTP | GTP + Reduced thioredoxin → DGTP + H2O + Oxidized thioredoxin | cytosol | 1.17.4.2 | k141_105_38 or k141_111_118 | -
RNTR2c: Ribonucleoside-triphosphate reductase (GTP) (flavodoxin) | Flavodoxin (reduced) - obsolete + GTP → DGTP + Flavodoxin (oxidized) - obsolete + H2O | cytosol | - | k141_105_38 or (k141_105_38 and k141_161_12) | -